# Apolipoprotein E (gene APOE, UniProt P02649, HMDBP01986, locus 19q13.2); also called Apo-E (part 8 of 36)

Organism: Homo sapiens

## Associated metabolites
TG(18:0/22:2(13Z,16Z)/20:4(5Z,8Z,11Z,14Z)) (PMID 22347399); TG(18:0/22:2(13Z,16Z)/22:2(13Z,16Z)) (PMID 22347399); TG(18:0/22:2(13Z,16Z)/22:4(7Z,10Z,13Z,16Z)) (PMID 22347399); TG(18:0/22:2(13Z,16Z)/22:5(4Z,7Z,10Z,13Z,16Z)) (PMID 22347399); TG(18:0/22:2(13Z,16Z)/18:3(9Z,12Z,15Z)) (PMID 22347399); TG(18:0/22:2(13Z,16Z)/18:4(6Z,9Z,12Z,15Z)) (PMID 22347399); TG(18:0/22:2(13Z,16Z)/20:4(8Z,11Z,14Z,17Z)) (PMID 22347399); TG(18:0/22:2(13Z,16Z)/20:5(5Z,8Z,11Z,14Z,17Z)) (PMID 22347399); TG(18:0/22:2(13Z,16Z)/22:5(7Z,10Z,13Z,16Z,19Z)) (PMID 22347399); TG(18:0/22:2(13Z,16Z)/22:6(4Z,7Z,10Z,13Z,16Z,19Z)) (PMID 22347399); TG(18:0/22:2(13Z,16Z)/O-18:0) (PMID 22347399); TG(18:0/22:4(7Z,10Z,13Z,16Z)/18:0) (PMID 22347399); TG(18:0/22:4(7Z,10Z,13Z,16Z)/20:0) (PMID 22347399); TG(18:0/22:4(7Z,10Z,13Z,16Z)/22:0) (PMID 22347399); TG(18:0/22:4(7Z,10Z,13Z,16Z)/24:0) (PMID 22347399); TG(18:0/22:4(7Z,10Z,13Z,16Z)/14:1(9Z)) (PMID 22347399); TG(18:0/22:4(7Z,10Z,13Z,16Z)/16:1(9Z)) (PMID 22347399); TG(18:0/22:4(7Z,10Z,13Z,16Z)/18:1(11Z)) (PMID 22347399); TG(18:0/22:4(7Z,10Z,13Z,16Z)/18:1(9Z)) (PMID 22347399); TG(18:0/22:4(7Z,10Z,13Z,16Z)/20:1(11Z)) (PMID 22347399); TG(18:0/22:4(7Z,10Z,13Z,16Z)/20:3(5Z,8Z,11Z)) (PMID 22347399); TG(18:0/22:4(7Z,10Z,13Z,16Z)/22:1(13Z)) (PMID 22347399); TG(18:0/22:4(7Z,10Z,13Z,16Z)/24:1(15Z)) (PMID 22347399); TG(18:0/22:4(7Z,10Z,13Z,16Z)/18:2(9Z,12Z)) (PMID 22347399); TG(18:0/22:4(7Z,10Z,13Z,16Z)/18:3(6Z,9Z,12Z)) (PMID 22347399); TG(18:0/22:4(7Z,10Z,13Z,16Z)/20:2n6) (PMID 22347399); TG(18:0/22:4(7Z,10Z,13Z,16Z)/20:3n6) (PMID 22347399); TG(18:0/22:4(7Z,10Z,13Z,16Z)/20:4(5Z,8Z,11Z,14Z)) (PMID 22347399); TG(18:0/22:4(7Z,10Z,13Z,16Z)/22:2(13Z,16Z)) (PMID 22347399); TG(18:0/22:4(7Z,10Z,13Z,16Z)/22:4(7Z,10Z,13Z,16Z)) (PMID 22347399); TG(18:0/22:4(7Z,10Z,13Z,16Z)/22:5(4Z,7Z,10Z,13Z,16Z)) (PMID 22347399); TG(18:0/22:4(7Z,10Z,13Z,16Z)/18:3(9Z,12Z,15Z)) (PMID 22347399); TG(18:0/22:4(7Z,10Z,13Z,16Z)/18:4(6Z,9Z,12Z,15Z)) (PMID 22347399); TG(18:0/22:4(7Z,10Z,13Z,16Z)/20:4(8Z,11Z,14Z,17Z)) (PMID 22347399); TG(18:0/22:4(7Z,10Z,13Z,16Z)/20:5(5Z,8Z,11Z,14Z,17Z)) (PMID 22347399); TG(18:0/22:4(7Z,10Z,13Z,16Z)/22:5(7Z,10Z,13Z,16Z,19Z)) (PMID 22347399); TG(18:0/22:4(7Z,10Z,13Z,16Z)/22:6(4Z,7Z,10Z,13Z,16Z,19Z)) (PMID 22347399); TG(18:0/22:4(7Z,10Z,13Z,16Z)/O-18:0) (PMID 22347399); TG(18:0/22:5(4Z,7Z,10Z,13Z,16Z)/18:0) (PMID 22347399); TG(18:0/22:5(4Z,7Z,10Z,13Z,16Z)/20:0) (PMID 22347399); TG(18:0/22:5(4Z,7Z,10Z,13Z,16Z)/22:0) (PMID 22347399); TG(18:0/22:5(4Z,7Z,10Z,13Z,16Z)/24:0) (PMID 22347399); TG(18:0/22:5(4Z,7Z,10Z,13Z,16Z)/14:1(9Z)) (PMID 22347399); TG(18:0/22:5(4Z,7Z,10Z,13Z,16Z)/16:1(9Z)) (PMID 22347399); TG(18:0/22:5(4Z,7Z,10Z,13Z,16Z)/18:1(11Z)) (PMID 22347399); TG(18:0/22:5(4Z,7Z,10Z,13Z,16Z)/18:1(9Z)) (PMID 22347399); TG(18:0/22:5(4Z,7Z,10Z,13Z,16Z)/20:1(11Z)) (PMID 22347399); TG(18:0/22:5(4Z,7Z,10Z,13Z,16Z)/20:3(5Z,8Z,11Z)) (PMID 22347399); TG(18:0/22:5(4Z,7Z,10Z,13Z,16Z)/22:1(13Z)) (PMID 22347399); TG(18:0/22:5(4Z,7Z,10Z,13Z,16Z)/24:1(15Z)) (PMID 22347399); TG(18:0/22:5(4Z,7Z,10Z,13Z,16Z)/18:2(9Z,12Z)) (PMID 22347399); TG(18:0/22:5(4Z,7Z,10Z,13Z,16Z)/18:3(6Z,9Z,12Z)) (PMID 22347399); TG(18:0/22:5(4Z,7Z,10Z,13Z,16Z)/20:2n6) (PMID 22347399); TG(18:0/22:5(4Z,7Z,10Z,13Z,16Z)/20:3n6) (PMID 22347399); TG(18:0/22:5(4Z,7Z,10Z,13Z,16Z)/20:4(5Z,8Z,11Z,14Z)) (PMID 22347399); TG(18:0/22:5(4Z,7Z,10Z,13Z,16Z)/22:2(13Z,16Z)) (PMID 22347399); TG(18:0/22:5(4Z,7Z,10Z,13Z,16Z)/22:4(7Z,10Z,13Z,16Z)) (PMID 22347399); TG(18:0/22:5(4Z,7Z,10Z,13Z,16Z)/22:5(4Z,7Z,10Z,13Z,16Z)) (PMID 22347399); TG(18:0/22:5(4Z,7Z,10Z,13Z,16Z)/18:3(9Z,12Z,15Z)) (PMID 22347399); TG(18:0/22:5(4Z,7Z,10Z,13Z,16Z)/18:4(6Z,9Z,12Z,15Z)) (PMID 22347399); TG(18:0/22:5(4Z,7Z,10Z,13Z,16Z)/20:4(8Z,11Z,14Z,17Z)) (PMID 22347399); TG(18:0/22:5(4Z,7Z,10Z,13Z,16Z)/20:5(5Z,8Z,11Z,14Z,17Z)) (PMID 22347399); TG(18:0/22:5(4Z,7Z,10Z,13Z,16Z)/22:5(7Z,10Z,13Z,16Z,19Z)) (PMID 22347399); TG(18:0/22:5(4Z,7Z,10Z,13Z,16Z)/22:6(4Z,7Z,10Z,13Z,16Z,19Z)) (PMID 22347399); TG(18:0/22:5(4Z,7Z,10Z,13Z,16Z)/O-18:0) (PMID 22347399); TG(18:0/18:3(9Z,12Z,15Z)/18:0) (PMID 22347399); TG(18:0/18:3(9Z,12Z,15Z)/20:0) (PMID 22347399); TG(18:0/18:3(9Z,12Z,15Z)/22:0) (PMID 22347399); TG(18:0/18:3(9Z,12Z,15Z)/24:0) (PMID 22347399); TG(18:0/18:3(9Z,12Z,15Z)/14:1(9Z)) (PMID 22347399); TG(18:0/18:3(9Z,12Z,15Z)/16:1(9Z)) (PMID 22347399); TG(18:0/18:3(9Z,12Z,15Z)/18:1(11Z)) (PMID 22347399); TG(18:0/18:3(9Z,12Z,15Z)/18:1(9Z)) (PMID 22347399); TG(18:0/18:3(9Z,12Z,15Z)/20:1(11Z)) (PMID 22347399); TG(18:0/18:3(9Z,12Z,15Z)/20:3(5Z,8Z,11Z)) (PMID 22347399); TG(18:0/18:3(9Z,12Z,15Z)/22:1(13Z)) (PMID 22347399); TG(18:0/18:3(9Z,12Z,15Z)/24:1(15Z)) (PMID 22347399); TG(18:0/18:3(9Z,12Z,15Z)/18:2(9Z,12Z)) (PMID 22347399); TG(18:0/18:3(9Z,12Z,15Z)/18:3(6Z,9Z,12Z)) (PMID 22347399); TG(18:0/18:3(9Z,12Z,15Z)/20:2n6) (PMID 22347399); TG(18:0/18:3(9Z,12Z,15Z)/20:3n6) (PMID 22347399); TG(18:0/18:3(9Z,12Z,15Z)/20:4(5Z,8Z,11Z,14Z)) (PMID 22347399); TG(18:0/18:3(9Z,12Z,15Z)/22:2(13Z,16Z)) (PMID 22347399); TG(18:0/18:3(9Z,12Z,15Z)/22:4(7Z,10Z,13Z,16Z)) (PMID 22347399); TG(18:0/18:3(9Z,12Z,15Z)/22:5(4Z,7Z,10Z,13Z,16Z)) (PMID 22347399); TG(18:0/18:3(9Z,12Z,15Z)/18:3(9Z,12Z,15Z)) (PMID 22347399); TG(18:0/18:3(9Z,12Z,15Z)/18:4(6Z,9Z,12Z,15Z)) (PMID 22347399); TG(18:0/18:3(9Z,12Z,15Z)/20:4(8Z,11Z,14Z,17Z)) (PMID 22347399); TG(18:0/18:3(9Z,12Z,15Z)/20:5(5Z,8Z,11Z,14Z,17Z)) (PMID 22347399); TG(18:0/18:3(9Z,12Z,15Z)/22:5(7Z,10Z,13Z,16Z,19Z)) (PMID 22347399); TG(18:0/18:3(9Z,12Z,15Z)/22:6(4Z,7Z,10Z,13Z,16Z,19Z)) (PMID 22347399); TG(18:0/18:3(9Z,12Z,15Z)/O-18:0) (PMID 22347399); TG(18:0/18:4(6Z,9Z,12Z,15Z)/18:0) (PMID 22347399); TG(18:0/18:4(6Z,9Z,12Z,15Z)/20:0) (PMID 22347399); TG(18:0/18:4(6Z,9Z,12Z,15Z)/22:0) (PMID 22347399); TG(18:0/18:4(6Z,9Z,12Z,15Z)/24:0) (PMID 22347399); TG(18:0/18:4(6Z,9Z,12Z,15Z)/14:1(9Z)) (PMID 22347399); TG(18:0/18:4(6Z,9Z,12Z,15Z)/16:1(9Z)) (PMID 22347399); TG(18:0/18:4(6Z,9Z,12Z,15Z)/18:1(11Z)) (PMID 22347399); TG(18:0/18:4(6Z,9Z,12Z,15Z)/18:1(9Z)) (PMID 22347399); TG(18:0/18:4(6Z,9Z,12Z,15Z)/20:1(11Z)) (PMID 22347399); TG(18:0/18:4(6Z,9Z,12Z,15Z)/20:3(5Z,8Z,11Z)) (PMID 22347399); TG(18:0/18:4(6Z,9Z,12Z,15Z)/22:1(13Z)) (PMID 22347399); TG(18:0/18:4(6Z,9Z,12Z,15Z)/24:1(15Z)) (PMID 22347399); TG(18:0/18:4(6Z,9Z,12Z,15Z)/18:2(9Z,12Z)) (PMID 22347399); TG(18:0/18:4(6Z,9Z,12Z,15Z)/18:3(6Z,9Z,12Z)) (PMID 22347399); TG(18:0/18:4(6Z,9Z,12Z,15Z)/20:2n6) (PMID 22347399); TG(18:0/18:4(6Z,9Z,12Z,15Z)/20:3n6) (PMID 22347399); TG(18:0/18:4(6Z,9Z,12Z,15Z)/20:4(5Z,8Z,11Z,14Z)) (PMID 22347399); TG(18:0/18:4(6Z,9Z,12Z,15Z)/22:2(13Z,16Z)) (PMID 22347399); TG(18:0/18:4(6Z,9Z,12Z,15Z)/22:4(7Z,10Z,13Z,16Z)) (PMID 22347399); TG(18:0/18:4(6Z,9Z,12Z,15Z)/22:5(4Z,7Z,10Z,13Z,16Z)) (PMID 22347399); TG(18:0/18:4(6Z,9Z,12Z,15Z)/18:3(9Z,12Z,15Z)) (PMID 22347399); TG(18:0/18:4(6Z,9Z,12Z,15Z)/18:4(6Z,9Z,12Z,15Z)) (PMID 22347399); TG(18:0/18:4(6Z,9Z,12Z,15Z)/20:4(8Z,11Z,14Z,17Z)) (PMID 22347399); TG(18:0/18:4(6Z,9Z,12Z,15Z)/20:5(5Z,8Z,11Z,14Z,17Z)) (PMID 22347399); TG(18:0/18:4(6Z,9Z,12Z,15Z)/22:5(7Z,10Z,13Z,16Z,19Z)) (PMID 22347399); TG(18:0/18:4(6Z,9Z,12Z,15Z)/22:6(4Z,7Z,10Z,13Z,16Z,19Z)) (PMID 22347399); TG(18:0/18:4(6Z,9Z,12Z,15Z)/O-18:0) (PMID 22347399); TG(18:0/20:4(8Z,11Z,14Z,17Z)/18:0) (PMID 22347399); TG(18:0/20:4(8Z,11Z,14Z,17Z)/20:0) (PMID 22347399); TG(18:0/20:4(8Z,11Z,14Z,17Z)/22:0) (PMID 22347399); TG(18:0/20:4(8Z,11Z,14Z,17Z)/24:0) (PMID 22347399); TG(18:0/20:4(8Z,11Z,14Z,17Z)/14:1(9Z)) (PMID 22347399); TG(18:0/20:4(8Z,11Z,14Z,17Z)/16:1(9Z)) (PMID 22347399); TG(18:0/20:4(8Z,11Z,14Z,17Z)/18:1(11Z)) (PMID 22347399); TG(18:0/20:4(8Z,11Z,14Z,17Z)/18:1(9Z)) (PMID 22347399); TG(18:0/20:4(8Z,11Z,14Z,17Z)/20:1(11Z)) (PMID 22347399); TG(18:0/20:4(8Z,11Z,14Z,17Z)/20:3(5Z,8Z,11Z)) (PMID 22347399); TG(18:0/20:4(8Z,11Z,14Z,17Z)/22:1(13Z)) (PMID 22347399); TG(18:0/20:4(8Z,11Z,14Z,17Z)/24:1(15Z)) (PMID 22347399); TG(18:0/20:4(8Z,11Z,14Z,17Z)/18:2(9Z,12Z)) (PMID 22347399); TG(18:0/20:4(8Z,11Z,14Z,17Z)/18:3(6Z,9Z,12Z)) (PMID 22347399); TG(18:0/20:4(8Z,11Z,14Z,17Z)/20:2n6) (PMID 22347399); TG(18:0/20:4(8Z,11Z,14Z,17Z)/20:3n6) (PMID 22347399); TG(18:0/20:4(8Z,11Z,14Z,17Z)/20:4(5Z,8Z,11Z,14Z)) (PMID 22347399); TG(18:0/20:4(8Z,11Z,14Z,17Z)/22:2(13Z,16Z)) (PMID 22347399); TG(18:0/20:4(8Z,11Z,14Z,17Z)/22:4(7Z,10Z,13Z,16Z)) (PMID 22347399); TG(18:0/20:4(8Z,11Z,14Z,17Z)/22:5(4Z,7Z,10Z,13Z,16Z)) (PMID 22347399); TG(18:0/20:4(8Z,11Z,14Z,17Z)/18:3(9Z,12Z,15Z)) (PMID 22347399); TG(18:0/20:4(8Z,11Z,14Z,17Z)/18:4(6Z,9Z,12Z,15Z)) (PMID 22347399); TG(18:0/20:4(8Z,11Z,14Z,17Z)/20:4(8Z,11Z,14Z,17Z)) (PMID 22347399); TG(18:0/20:4(8Z,11Z,14Z,17Z)/20:5(5Z,8Z,11Z,14Z,17Z)) (PMID 22347399); TG(18:0/20:4(8Z,11Z,14Z,17Z)/22:5(7Z,10Z,13Z,16Z,19Z)) (PMID 22347399); TG(18:0/20:4(8Z,11Z,14Z,17Z)/22:6(4Z,7Z,10Z,13Z,16Z,19Z)) (PMID 22347399); TG(18:0/20:4(8Z,11Z,14Z,17Z)/O-18:0) (PMID 22347399); TG(18:0/20:5(5Z,8Z,11Z,14Z,17Z)/18:0) (PMID 22347399); TG(18:0/20:5(5Z,8Z,11Z,14Z,17Z)/20:0) (PMID 22347399); TG(18:0/20:5(5Z,8Z,11Z,14Z,17Z)/22:0) (PMID 22347399); TG(18:0/20:5(5Z,8Z,11Z,14Z,17Z)/24:0) (PMID 22347399); TG(18:0/20:5(5Z,8Z,11Z,14Z,17Z)/14:1(9Z)) (PMID 22347399); TG(18:0/20:5(5Z,8Z,11Z,14Z,17Z)/16:1(9Z)) (PMID 22347399); TG(18:0/20:5(5Z,8Z,11Z,14Z,17Z)/18:1(11Z)) (PMID 22347399); TG(18:0/20:5(5Z,8Z,11Z,14Z,17Z)/18:1(9Z)) (PMID 22347399); TG(18:0/20:5(5Z,8Z,11Z,14Z,17Z)/20:1(11Z)) (PMID 22347399); TG(18:0/20:5(5Z,8Z,11Z,14Z,17Z)/20:3(5Z,8Z,11Z)) (PMID 22347399); TG(18:0/20:5(5Z,8Z,11Z,14Z,17Z)/22:1(13Z)) (PMID 22347399); TG(18:0/20:5(5Z,8Z,11Z,14Z,17Z)/24:1(15Z)) (PMID 22347399); TG(18:0/20:5(5Z,8Z,11Z,14Z,17Z)/18:2(9Z,12Z)) (PMID 22347399); TG(18:0/20:5(5Z,8Z,11Z,14Z,17Z)/18:3(6Z,9Z,12Z)) (PMID 22347399); TG(18:0/20:5(5Z,8Z,11Z,14Z,17Z)/20:2n6) (PMID 22347399); TG(18:0/20:5(5Z,8Z,11Z,14Z,17Z)/20:3n6) (PMID 22347399); TG(18:0/20:5(5Z,8Z,11Z,14Z,17Z)/20:4(5Z,8Z,11Z,14Z)) (PMID 22347399); TG(18:0/20:5(5Z,8Z,11Z,14Z,17Z)/22:2(13Z,16Z)) (PMID 22347399); TG(18:0/20:5(5Z,8Z,11Z,14Z,17Z)/22:4(7Z,10Z,13Z,16Z)) (PMID 22347399); TG(18:0/20:5(5Z,8Z,11Z,14Z,17Z)/22:5(4Z,7Z,10Z,13Z,16Z)) (PMID 22347399); TG(18:0/20:5(5Z,8Z,11Z,14Z,17Z)/18:3(9Z,12Z,15Z)) (PMID 22347399); TG(18:0/20:5(5Z,8Z,11Z,14Z,17Z)/18:4(6Z,9Z,12Z,15Z)) (PMID 22347399); TG(18:0/20:5(5Z,8Z,11Z,14Z,17Z)/20:4(8Z,11Z,14Z,17Z)) (PMID 22347399); TG(18:0/20:5(5Z,8Z,11Z,14Z,17Z)/20:5(5Z,8Z,11Z,14Z,17Z)) (PMID 22347399); TG(18:0/20:5(5Z,8Z,11Z,14Z,17Z)/22:5(7Z,10Z,13Z,16Z,19Z)) (PMID 22347399); TG(18:0/20:5(5Z,8Z,11Z,14Z,17Z)/22:6(4Z,7Z,10Z,13Z,16Z,19Z)) (PMID 22347399); TG(18:0/20:5(5Z,8Z,11Z,14Z,17Z)/O-18:0) (PMID 22347399); TG(18:0/22:5(7Z,10Z,13Z,16Z,19Z)/18:0) (PMID 22347399); TG(18:0/22:5(7Z,10Z,13Z,16Z,19Z)/20:0) (PMID 22347399); TG(18:0/22:5(7Z,10Z,13Z,16Z,19Z)/22:0) (PMID 22347399); TG(18:0/22:5(7Z,10Z,13Z,16Z,19Z)/24:0) (PMID 22347399); TG(18:0/22:5(7Z,10Z,13Z,16Z,19Z)/14:1(9Z)) (PMID 22347399); TG(18:0/22:5(7Z,10Z,13Z,16Z,19Z)/16:1(9Z)) (PMID 22347399); TG(18:0/22:5(7Z,10Z,13Z,16Z,19Z)/18:1(11Z)) (PMID 22347399); TG(18:0/22:5(7Z,10Z,13Z,16Z,19Z)/18:1(9Z)) (PMID 22347399); TG(18:0/22:5(7Z,10Z,13Z,16Z,19Z)/20:1(11Z)) (PMID 22347399); TG(18:0/22:5(7Z,10Z,13Z,16Z,19Z)/20:3(5Z,8Z,11Z)) (PMID 22347399); TG(18:0/22:5(7Z,10Z,13Z,16Z,19Z)/22:1(13Z)) (PMID 22347399); TG(18:0/22:5(7Z,10Z,13Z,16Z,19Z)/24:1(15Z)) (PMID 22347399); TG(18:0/22:5(7Z,10Z,13Z,16Z,19Z)/18:2(9Z,12Z)) (PMID 22347399); TG(18:0/22:5(7Z,10Z,13Z,16Z,19Z)/18:3(6Z,9Z,12Z)) (PMID 22347399); TG(18:0/22:5(7Z,10Z,13Z,16Z,19Z)/20:2n6) (PMID 22347399); TG(18:0/22:5(7Z,10Z,13Z,16Z,19Z)/20:3n6) (PMID 22347399); TG(18:0/22:5(7Z,10Z,13Z,16Z,19Z)/20:4(5Z,8Z,11Z,14Z)) (PMID 22347399); TG(18:0/22:5(7Z,10Z,13Z,16Z,19Z)/22:2(13Z,16Z)) (PMID 22347399); TG(18:0/22:5(7Z,10Z,13Z,16Z,19Z)/22:4(7Z,10Z,13Z,16Z)) (PMID 22347399); TG(18:0/22:5(7Z,10Z,13Z,16Z,19Z)/22:5(4Z,7Z,10Z,13Z,16Z)) (PMID 22347399); TG(18:0/22:5(7Z,10Z,13Z,16Z,19Z)/18:3(9Z,12Z,15Z)) (PMID 22347399); TG(18:0/22:5(7Z,10Z,13Z,16Z,19Z)/18:4(6Z,9Z,12Z,15Z)) (PMID 22347399); TG(18:0/22:5(7Z,10Z,13Z,16Z,19Z)/20:4(8Z,11Z,14Z,17Z)) (PMID 22347399); TG(18:0/22:5(7Z,10Z,13Z,16Z,19Z)/20:5(5Z,8Z,11Z,14Z,17Z)) (PMID 22347399); TG(18:0/22:5(7Z,10Z,13Z,16Z,19Z)/22:5(7Z,10Z,13Z,16Z,19Z)) (PMID 22347399); TG(18:0/22:5(7Z,10Z,13Z,16Z,19Z)/22:6(4Z,7Z,10Z,13Z,16Z,19Z)) (PMID 22347399); TG(18:0/22:5(7Z,10Z,13Z,16Z,19Z)/O-18:0) (PMID 22347399); TG(18:0/22:6(4Z,7Z,10Z,13Z,16Z,19Z)/18:0) (PMID 22347399); TG(18:0/22:6(4Z,7Z,10Z,13Z,16Z,19Z)/20:0) (PMID 22347399); TG(18:0/22:6(4Z,7Z,10Z,13Z,16Z,19Z)/22:0) (PMID 22347399); TG(18:0/22:6(4Z,7Z,10Z,13Z,16Z,19Z)/24:0) (PMID 22347399); TG(18:0/22:6(4Z,7Z,10Z,13Z,16Z,19Z)/14:1(9Z)) (PMID 22347399); TG(18:0/22:6(4Z,7Z,10Z,13Z,16Z,19Z)/16:1(9Z)) (PMID 22347399); TG(18:0/22:6(4Z,7Z,10Z,13Z,16Z,19Z)/18:1(11Z)) (PMID 22347399); TG(18:0/22:6(4Z,7Z,10Z,13Z,16Z,19Z)/18:1(9Z)) (PMID 22347399); TG(18:0/22:6(4Z,7Z,10Z,13Z,16Z,19Z)/20:1(11Z)) (PMID 22347399); TG(18:0/22:6(4Z,7Z,10Z,13Z,16Z,19Z)/20:3(5Z,8Z,11Z)) (PMID 22347399); TG(18:0/22:6(4Z,7Z,10Z,13Z,16Z,19Z)/22:1(13Z)) (PMID 22347399); TG(18:0/22:6(4Z,7Z,10Z,13Z,16Z,19Z)/24:1(15Z)) (PMID 22347399); TG(18:0/22:6(4Z,7Z,10Z,13Z,16Z,19Z)/18:2(9Z,12Z)) (PMID 22347399); TG(18:0/22:6(4Z,7Z,10Z,13Z,16Z,19Z)/18:3(6Z,9Z,12Z)) (PMID 22347399); TG(18:0/22:6(4Z,7Z,10Z,13Z,16Z,19Z)/20:2n6) (PMID 22347399); TG(18:0/22:6(4Z,7Z,10Z,13Z,16Z,19Z)/20:3n6) (PMID 22347399); TG(18:0/22:6(4Z,7Z,10Z,13Z,16Z,19Z)/20:4(5Z,8Z,11Z,14Z)) (PMID 22347399); TG(18:0/22:6(4Z,7Z,10Z,13Z,16Z,19Z)/22:2(13Z,16Z)) (PMID 22347399); TG(18:0/22:6(4Z,7Z,10Z,13Z,16Z,19Z)/22:4(7Z,10Z,13Z,16Z)) (PMID 22347399); TG(18:0/22:6(4Z,7Z,10Z,13Z,16Z,19Z)/22:5(4Z,7Z,10Z,13Z,16Z)) (PMID 22347399); TG(18:0/22:6(4Z,7Z,10Z,13Z,16Z,19Z)/18:3(9Z,12Z,15Z)) (PMID 22347399); TG(18:0/22:6(4Z,7Z,10Z,13Z,16Z,19Z)/18:4(6Z,9Z,12Z,15Z)) (PMID 22347399); TG(18:0/22:6(4Z,7Z,10Z,13Z,16Z,19Z)/20:4(8Z,11Z,14Z,17Z)) (PMID 22347399); TG(18:0/22:6(4Z,7Z,10Z,13Z,16Z,19Z)/20:5(5Z,8Z,11Z,14Z,17Z)) (PMID 22347399); TG(18:0/22:6(4Z,7Z,10Z,13Z,16Z,19Z)/22:5(7Z,10Z,13Z,16Z,19Z)) (PMID 22347399); TG(18:0/22:6(4Z,7Z,10Z,13Z,16Z,19Z)/22:6(4Z,7Z,10Z,13Z,16Z,19Z)) (PMID 22347399); TG(18:0/22:6(4Z,7Z,10Z,13Z,16Z,19Z)/O-18:0) (PMID 22347399); TG(18:0/O-18:0/18:0) (PMID 22347399); TG(18:0/O-18:0/20:0) (PMID 22347399); TG(18:0/O-18:0/22:0) (PMID 22347399); TG(18:0/O-18:0/24:0) (PMID 22347399); TG(18:0/O-18:0/14:1(9Z)) (PMID 22347399); TG(18:0/O-18:0/16:1(9Z)) (PMID 22347399); TG(18:0/O-18:0/18:1(11Z)) (PMID 22347399); TG(18:0/O-18:0/18:1(9Z)) (PMID 22347399); TG(18:0/O-18:0/20:1(11Z)) (PMID 22347399); TG(18:0/O-18:0/20:3(5Z,8Z,11Z)) (PMID 22347399); TG(18:0/O-18:0/22:1(13Z)) (PMID 22347399); TG(18:0/O-18:0/24:1(15Z)) (PMID 22347399); TG(18:0/O-18:0/18:2(9Z,12Z)) (PMID 22347399); TG(18:0/O-18:0/18:3(6Z,9Z,12Z)) (PMID 22347399); TG(18:0/O-18:0/20:2n6) (PMID 22347399); TG(18:0/O-18:0/20:3n6) (PMID 22347399); TG(18:0/O-18:0/20:4(5Z,8Z,11Z,14Z)) (PMID 22347399); TG(18:0/O-18:0/22:2(13Z,16Z)) (PMID 22347399); TG(18:0/O-18:0/22:4(7Z,10Z,13Z,16Z)) (PMID 22347399); TG(18:0/O-18:0/22:5(4Z,7Z,10Z,13Z,16Z)) (PMID 22347399); TG(18:0/O-18:0/18:3(9Z,12Z,15Z)) (PMID 22347399); TG(18:0/O-18:0/18:4(6Z,9Z,12Z,15Z)) (PMID 22347399); TG(18:0/O-18:0/20:4(8Z,11Z,14Z,17Z)) (PMID 22347399); TG(18:0/O-18:0/20:5(5Z,8Z,11Z,14Z,17Z)) (PMID 22347399); TG(18:0/O-18:0/22:5(7Z,10Z,13Z,16Z,19Z)) (PMID 22347399); TG(18:0/O-18:0/22:6(4Z,7Z,10Z,13Z,16Z,19Z)) (PMID 22347399); TG(20:0/14:0/20:0) (PMID 22347399); TG(20:0/14:0/22:0) (PMID 22347399); TG(20:0/14:0/24:0) (PMID 22347399); TG(20:0/14:0/14:1(9Z)) (PMID 22347399); TG(20:0/14:0/16:1(9Z)) (PMID 22347399); TG(20:0/14:0/18:1(11Z)) (PMID 22347399); TG(20:0/14:0/18:1(9Z)) (PMID 22347399); TG(20:0/14:0/20:1(11Z)) (PMID 22347399); TG(20:0/14:0/20:3(5Z,8Z,11Z)) (PMID 22347399); TG(20:0/14:0/22:1(13Z)) (PMID 22347399); TG(20:0/14:0/24:1(15Z)) (PMID 22347399); TG(20:0/14:0/18:2(9Z,12Z)) (PMID 22347399); TG(20:0/14:0/18:3(6Z,9Z,12Z)) (PMID 22347399); TG(20:0/14:0/20:2n6) (PMID 22347399); TG(20:0/14:0/20:3n6) (PMID 22347399); TG(20:0/14:0/20:4(5Z,8Z,11Z,14Z)) (PMID 22347399); TG(20:0/14:0/22:2(13Z,16Z)) (PMID 22347399); TG(20:0/14:0/22:4(7Z,10Z,13Z,16Z)) (PMID 22347399); TG(20:0/14:0/22:5(4Z,7Z,10Z,13Z,16Z)) (PMID 22347399); TG(20:0/14:0/18:3(9Z,12Z,15Z)) (PMID 22347399); TG(20:0/14:0/18:4(6Z,9Z,12Z,15Z)) (PMID 22347399); TG(20:0/14:0/20:4(8Z,11Z,14Z,17Z)) (PMID 22347399); TG(20:0/14:0/20:5(5Z,8Z,11Z,14Z,17Z)) (PMID 22347399); TG(20:0/14:0/22:5(7Z,10Z,13Z,16Z,19Z)) (PMID 22347399); TG(20:0/14:0/22:6(4Z,7Z,10Z,13Z,16Z,19Z)) (PMID 22347399); TG(20:0/14:0/O-18:0) (PMID 22347399); TG(20:0/15:0/20:0) (PMID 22347399); TG(20:0/15:0/22:0) (PMID 22347399); TG(20:0/15:0/24:0) (PMID 22347399); TG(20:0/15:0/14:1(9Z)) (PMID 22347399); TG(20:0/15:0/16:1(9Z)) (PMID 22347399); TG(20:0/15:0/18:1(11Z)) (PMID 22347399); TG(20:0/15:0/18:1(9Z)) (PMID 22347399); TG(20:0/15:0/20:1(11Z)) (PMID 22347399); TG(20:0/15:0/20:3(5Z,8Z,11Z)) (PMID 22347399); TG(20:0/15:0/22:1(13Z)) (PMID 22347399); TG(20:0/15:0/24:1(15Z)) (PMID 22347399); TG(20:0/15:0/18:2(9Z,12Z)) (PMID 22347399); TG(20:0/15:0/18:3(6Z,9Z,12Z)) (PMID 22347399); TG(20:0/15:0/20:2n6) (PMID 22347399); TG(20:0/15:0/20:3n6) (PMID 22347399); TG(20:0/15:0/20:4(5Z,8Z,11Z,14Z)) (PMID 22347399); TG(20:0/15:0/22:2(13Z,16Z)) (PMID 22347399); TG(20:0/15:0/22:4(7Z,10Z,13Z,16Z)) (PMID 22347399); TG(20:0/15:0/22:5(4Z,7Z,10Z,13Z,16Z)) (PMID 22347399); TG(20:0/15:0/18:3(9Z,12Z,15Z)) (PMID 22347399); TG(20:0/15:0/18:4(6Z,9Z,12Z,15Z)) (PMID 22347399); TG(20:0/15:0/20:4(8Z,11Z,14Z,17Z)) (PMID 22347399); TG(20:0/15:0/20:5(5Z,8Z,11Z,14Z,17Z)) (PMID 22347399); TG(20:0/15:0/22:5(7Z,10Z,13Z,16Z,19Z)) (PMID 22347399); TG(20:0/15:0/22:6(4Z,7Z,10Z,13Z,16Z,19Z)) (PMID 22347399); TG(20:0/15:0/O-18:0) (PMID 22347399); TG(20:0/16:0/20:0) (PMID 22347399); TG(20:0/16:0/22:0) (PMID 22347399); TG(20:0/16:0/24:0) (PMID 22347399); TG(20:0/16:0/14:1(9Z)) (PMID 22347399); TG(20:0/16:0/16:1(9Z)) (PMID 22347399); TG(20:0/16:0/18:1(11Z)) (PMID 22347399); TG(20:0/16:0/18:1(9Z)) (PMID 22347399); TG(20:0/16:0/20:1(11Z)) (PMID 22347399); TG(20:0/16:0/20:3(5Z,8Z,11Z)) (PMID 22347399); TG(20:0/16:0/22:1(13Z)) (PMID 22347399); TG(20:0/16:0/24:1(15Z)) (PMID 22347399); TG(20:0/16:0/18:2(9Z,12Z)) (PMID 22347399); TG(20:0/16:0/18:3(6Z,9Z,12Z)) (PMID 22347399); TG(20:0/16:0/20:2n6) (PMID 22347399); TG(20:0/16:0/20:3n6) (PMID 22347399); TG(20:0/16:0/20:4(5Z,8Z,11Z,14Z)) (PMID 22347399); TG(20:0/16:0/22:2(13Z,16Z)) (PMID 22347399); TG(20:0/16:0/22:4(7Z,10Z,13Z,16Z)) (PMID 22347399); TG(20:0/16:0/22:5(4Z,7Z,10Z,13Z,16Z)) (PMID 22347399); TG(20:0/16:0/18:3(9Z,12Z,15Z)) (PMID 22347399); TG(20:0/16:0/18:4(6Z,9Z,12Z,15Z)) (PMID 22347399); TG(20:0/16:0/20:4(8Z,11Z,14Z,17Z)) (PMID 22347399); TG(20:0/16:0/20:5(5Z,8Z,11Z,14Z,17Z)) (PMID 22347399); TG(20:0/16:0/22:5(7Z,10Z,13Z,16Z,19Z)) (PMID 22347399); TG(20:0/16:0/22:6(4Z,7Z,10Z,13Z,16Z,19Z)) (PMID 22347399); TG(20:0/16:0/O-18:0) (PMID 22347399); TG(20:0/18:0/20:0) (PMID 22347399); TG(20:0/18:0/22:0) (PMID 22347399); TG(20:0/18:0/24:0) (PMID 22347399); TG(20:0/18:0/14:1(9Z)) (PMID 22347399); TG(20:0/18:0/16:1(9Z)) (PMID 22347399); TG(20:0/18:0/18:1(11Z)) (PMID 22347399); TG(20:0/18:0/18:1(9Z)) (PMID 22347399); TG(20:0/18:0/20:1(11Z)) (PMID 22347399); TG(20:0/18:0/20:3(5Z,8Z,11Z)) (PMID 22347399); TG(20:0/18:0/22:1(13Z)) (PMID 22347399); TG(20:0/18:0/24:1(15Z)) (PMID 22347399); TG(20:0/18:0/18:2(9Z,12Z)) (PMID 22347399); TG(20:0/18:0/18:3(6Z,9Z,12Z)) (PMID 22347399); TG(20:0/18:0/20:2n6) (PMID 22347399); TG(20:0/18:0/20:3n6) (PMID 22347399); TG(20:0/18:0/20:4(5Z,8Z,11Z,14Z)) (PMID 22347399); TG(20:0/18:0/22:2(13Z,16Z)) (PMID 22347399); TG(20:0/18:0/22:4(7Z,10Z,13Z,16Z)) (PMID 22347399); TG(20:0/18:0/22:5(4Z,7Z,10Z,13Z,16Z)) (PMID 22347399); TG(20:0/18:0/18:3(9Z,12Z,15Z)) (PMID 22347399); TG(20:0/18:0/18:4(6Z,9Z,12Z,15Z)) (PMID 22347399); TG(20:0/18:0/20:4(8Z,11Z,14Z,17Z)) (PMID 22347399); TG(20:0/18:0/20:5(5Z,8Z,11Z,14Z,17Z)) (PMID 22347399); TG(20:0/18:0/22:5(7Z,10Z,13Z,16Z,19Z)) (PMID 22347399); TG(20:0/18:0/22:6(4Z,7Z,10Z,13Z,16Z,19Z)) (PMID 22347399); TG(20:0/18:0/O-18:0) (PMID 22347399); TG(20:0/20:0/20:0) (PMID 22347399); TG(20:0/20:0/22:0) (PMID 22347399); TG(20:0/20:0/24:0) (PMID 22347399); TG(20:0/20:0/14:1(9Z)) (PMID 22347399); TG(20:0/20:0/16:1(9Z)) (PMID 22347399); TG(20:0/20:0/18:1(11Z)) (PMID 22347399); TG(20:0/20:0/18:1(9Z)) (PMID 22347399); TG(20:0/20:0/20:3(5Z,8Z,11Z)) (PMID 22347399); TG(20:0/20:0/22:1(13Z)) (PMID 22347399); TG(20:0/20:0/24:1(15Z)) (PMID 22347399); TG(20:0/20:0/18:2(9Z,12Z)) (PMID 22347399); TG(20:0/20:0/18:3(6Z,9Z,12Z)) (PMID 22347399); TG(20:0/20:0/20:2n6) (PMID 22347399); TG(20:0/20:0/20:3n6) (PMID 22347399); TG(20:0/20:0/22:2(13Z,16Z)) (PMID 22347399); TG(20:0/20:0/22:4(7Z,10Z,13Z,16Z)) (PMID 22347399); TG(20:0/20:0/22:5(4Z,7Z,10Z,13Z,16Z)) (PMID 22347399); TG(20:0/20:0/18:3(9Z,12Z,15Z)) (PMID 22347399); TG(20:0/20:0/18:4(6Z,9Z,12Z,15Z)) (PMID 22347399); TG(20:0/20:0/20:4(8Z,11Z,14Z,17Z)) (PMID 22347399); TG(20:0/20:0/20:5(5Z,8Z,11Z,14Z,17Z)) (PMID 22347399); TG(20:0/20:0/22:5(7Z,10Z,13Z,16Z,19Z)) (PMID 22347399); TG(20:0/20:0/22:6(4Z,7Z,10Z,13Z,16Z,19Z)) (PMID 22347399); TG(20:0/20:0/O-18:0) (PMID 22347399); TG(20:0/22:0/20:0) (PMID 22347399); TG(20:0/22:0/22:0) (PMID 22347399); TG(20:0/22:0/24:0) (PMID 22347399); TG(20:0/22:0/14:1(9Z)) (PMID 22347399); TG(20:0/22:0/16:1(9Z)) (PMID 22347399); TG(20:0/22:0/18:1(11Z)) (PMID 22347399); TG(20:0/22:0/18:1(9Z)) (PMID 22347399); TG(20:0/22:0/20:1(11Z)) (PMID 22347399); TG(20:0/22:0/20:3(5Z,8Z,11Z)) (PMID 22347399); TG(20:0/22:0/22:1(13Z)) (PMID 22347399); TG(20:0/22:0/24:1(15Z)) (PMID 22347399); TG(20:0/22:0/18:2(9Z,12Z)) (PMID 22347399); TG(20:0/22:0/18:3(6Z,9Z,12Z)) (PMID 22347399); TG(20:0/22:0/20:2n6) (PMID 22347399); TG(20:0/22:0/20:3n6) (PMID 22347399); TG(20:0/22:0/20:4(5Z,8Z,11Z,14Z)) (PMID 22347399); TG(20:0/22:0/22:2(13Z,16Z)) (PMID 22347399); TG(20:0/22:0/22:4(7Z,10Z,13Z,16Z)) (PMID 22347399); TG(20:0/22:0/22:5(4Z,7Z,10Z,13Z,16Z)) (PMID 22347399); TG(20:0/22:0/18:3(9Z,12Z,15Z)) (PMID 22347399); TG(20:0/22:0/18:4(6Z,9Z,12Z,15Z)) (PMID 22347399); TG(20:0/22:0/20:4(8Z,11Z,14Z,17Z)) (PMID 22347399); TG(20:0/22:0/20:5(5Z,8Z,11Z,14Z,17Z)) (PMID 22347399); TG(20:0/22:0/22:5(7Z,10Z,13Z,16Z,19Z)) (PMID 22347399); TG(20:0/22:0/22:6(4Z,7Z,10Z,13Z,16Z,19Z)) (PMID 22347399); TG(20:0/22:0/O-18:0) (PMID 22347399); TG(20:0/24:0/20:0) (PMID 22347399); TG(20:0/24:0/22:0) (PMID 22347399); TG(20:0/24:0/24:0) (PMID 22347399); TG(20:0/24:0/14:1(9Z)) (PMID 22347399); TG(20:0/24:0/16:1(9Z)) (PMID 22347399); TG(20:0/24:0/18:1(11Z)) (PMID 22347399); TG(20:0/24:0/18:1(9Z)) (PMID 22347399); TG(20:0/24:0/20:1(11Z)) (PMID 22347399); TG(20:0/24:0/20:3(5Z,8Z,11Z)) (PMID 22347399); TG(20:0/24:0/22:1(13Z)) (PMID 22347399); TG(20:0/24:0/24:1(15Z)) (PMID 22347399); TG(20:0/24:0/18:2(9Z,12Z)) (PMID 22347399); TG(20:0/24:0/18:3(6Z,9Z,12Z)) (PMID 22347399); TG(20:0/24:0/20:2n6) (PMID 22347399); TG(20:0/24:0/20:3n6) (PMID 22347399); TG(20:0/24:0/20:4(5Z,8Z,11Z,14Z)) (PMID 22347399); TG(20:0/24:0/22:2(13Z,16Z)) (PMID 22347399); TG(20:0/24:0/22:4(7Z,10Z,13Z,16Z)) (PMID 22347399); TG(20:0/24:0/22:5(4Z,7Z,10Z,13Z,16Z)) (PMID 22347399); TG(20:0/24:0/18:3(9Z,12Z,15Z)) (PMID 22347399); TG(20:0/24:0/18:4(6Z,9Z,12Z,15Z)) (PMID 22347399); TG(20:0/24:0/20:4(8Z,11Z,14Z,17Z)) (PMID 22347399); TG(20:0/24:0/20:5(5Z,8Z,11Z,14Z,17Z)) (PMID 22347399); TG(20:0/24:0/22:5(7Z,10Z,13Z,16Z,19Z)) (PMID 22347399); TG(20:0/24:0/22:6(4Z,7Z,10Z,13Z,16Z,19Z)) (PMID 22347399); TG(20:0/24:0/O-18:0) (PMID 22347399); TG(20:0/14:1(9Z)/20:0) (PMID 22347399); TG(20:0/14:1(9Z)/22:0) (PMID 22347399); TG(20:0/14:1(9Z)/24:0) (PMID 22347399); TG(20:0/14:1(9Z)/14:1(9Z)) (PMID 22347399); TG(20:0/14:1(9Z)/16:1(9Z)) (PMID 22347399); TG(20:0/14:1(9Z)/18:1(11Z)) (PMID 22347399); TG(20:0/14:1(9Z)/18:1(9Z)) (PMID 22347399)